One subsystem of Model Exported from COBRA Toolbox (emilpaulitz/PCM), a genome-scale metabolic model of an organism or community that the file does not name: 8 reactions and 4 genes.

reaction | equation | compartment | EC | gene rule | PMID
prephenate hydro-lyase (decarboxylating; phenylpyruvate-forming) | H+, proton + Prephenate => H2O, water + Phenylpyruvate + CO2, carbon dioxide | chloroplast | 4.2.1.91 | ATws_4_1G17180 | -
prephenate hydro-lyase (decarboxylating; phenylpyruvate-forming) (reversible) | H2O, water + Phenylpyruvate + CO2, carbon dioxide => H+, proton + Prephenate | chloroplast | 4.2.1.91 | ATws_4_1G17180 | -
prephenate hydro-lyase (decarboxylating; phenylpyruvate-forming) | H+, proton + Prephenate => H2O, water + Phenylpyruvate + CO2, carbon dioxide | chloroplast | 4.2.1.91 | ATws_4_2G26950 | -
prephenate hydro-lyase (decarboxylating; phenylpyruvate-forming) (reversible) | H2O, water + Phenylpyruvate + CO2, carbon dioxide => H+, proton + Prephenate | chloroplast | 4.2.1.91 | ATws_4_2G26950 | -
prephenate hydro-lyase (decarboxylating; phenylpyruvate-forming) | H+, proton + Prephenate => H2O, water + Phenylpyruvate + CO2, carbon dioxide | chloroplast | 4.2.1.91 | ATws_4_3G16930 | -
prephenate hydro-lyase (decarboxylating; phenylpyruvate-forming) (reversible) | H2O, water + Phenylpyruvate + CO2, carbon dioxide => H+, proton + Prephenate | chloroplast | 4.2.1.91 | ATws_4_3G16930 | -
prephenate hydro-lyase (decarboxylating; phenylpyruvate-forming) | H+, proton + Prephenate => H2O, water + Phenylpyruvate + CO2, carbon dioxide | chloroplast | 4.2.1.91 | ATws_4_5G29310 | -
prephenate hydro-lyase (decarboxylating; phenylpyruvate-forming) (reversible) | H2O, water + Phenylpyruvate + CO2, carbon dioxide => H+, proton + Prephenate | chloroplast | 4.2.1.91 | ATws_4_5G29310 | -

Genes: ATws_4_1G17180, ATws_4_2G26950, ATws_4_3G16930, ATws_4_5G29310

Subsystem: MetaCyc:L-phenylalanine biosynthesis III (cytosolic, plants)